Pathway: Aminoacyl-tRNA biosynthesis - Amycolatopsis sp. cg5
KEGG pathway amyo00970
Organism: Amycolatopsis sp. cg5
Projected from a reference pathway through KEGG orthologs, so not all of it need apply to this organism.
Only part of this genome's gene assignments is listed here.
Class: Genetic Information Processing > Translation

Reactions:
* L-Tyrosine => L-Tyrosyl-tRNA(Tyr). ATP + L-Tyrosine + tRNA(Tyr) <=> AMP + Diphosphate + L-Tyrosyl-tRNA(Tyr) (R02918, EC 6.1.1.1). Catalysed by tyrosyl-tRNA synthetase: tyrS (AB5J62_13940).
* L-Asparaginyl-tRNA(Asn) => L-Aspartyl-tRNA(Asn). L-Asparaginyl-tRNA(Asn) + L-Glutamate + Orthophosphate + ADP <=> L-Aspartyl-tRNA(Asn) + L-Glutamine + ATP + H2O (R04212, EC 6.3.5.6). Catalysed by aspartyl-tRNA(Asn)/glutamyl-tRNA(Gln) amidotransferase subunit B: gatB (AB5J62_32680).
* Glutaminyl-tRNA => L-Glutamyl-tRNA(Gln). Glutaminyl-tRNA + L-Glutamate + Orthophosphate + ADP <=> L-Glutamyl-tRNA(Gln) + L-Glutamine + ATP + H2O (R03905, EC 6.3.5.7). Catalysed by aspartyl-tRNA(Asn)/glutamyl-tRNA(Gln) amidotransferase subunit B: gatB.
* L-Lysine => L-Lysyl-tRNA. ATP + L-Lysine + tRNA(Lys) <=> AMP + Diphosphate + L-Lysyl-tRNA (R03658, EC 6.1.1.6). Catalysed by lysyl-tRNA synthetase, class II: lysS (AB5J62_39510).
* L-Tryptophan => L-Tryptophanyl-tRNA(Trp). ATP + L-Tryptophan + tRNA(Trp) <=> AMP + Diphosphate + L-Tryptophanyl-tRNA(Trp) (R03664, EC 6.1.1.2). Catalysed by tryptophanyl-tRNA synthetase: trpS (AB5J62_03245).
* L-Glutamate => L-Glutamyl-tRNA(Glu). tRNA(Glu) + L-Glutamate + ATP <=> L-Glutamyl-tRNA(Glu) + Diphosphate + AMP (R05578, EC 6.1.1.17). Catalysed by glutamyl-tRNA synthetase: gltX (AB5J62_32505).
